MetaCyc:L-valine degradation I in an organism or community that the file does not name
Subsystem of Model Exported from COBRA Toolbox (emilpaulitz/PCM), a genome-scale metabolic model of an organism or community that the file does not name. It holds 3 reactions and 24 genes.

- alpha-Ketoglutarate, 2-Oxoglutarate + L-Valine <=> Glutamate + 3-Methyl-2-oxobutanoate in the chloroplast. L-Valine:2-oxoglutarate aminotransferase (EC 2.6.1.42), encoded by Lj2g3v1983990.1.
- H2O, water + 2-Methylprop-2-enoyl-CoA <=> (S)-3-Hydroxyisobutyryl-CoA in the chloroplast. (S)-3-hydroxyisobutyryl-CoA hydro-lyase (EC 4.2.1.17), encoded by Naga_100220g12 or Naga_100034g21 or Naga_100466g3 or Naga_100113g7 or Naga_100196g7 or Naga_100268g10 or Naga_100001g38 or Naga_100006g36 or Naga_100006g32. Evidence and GPR from Uniprot or BRENDA
- H2O, water + (S)-3-Hydroxyisobutyryl-CoA => CoA + 4 H+, proton + (S)-3-Hydroxyisobutyrate in the chloroplast. (S)-3-hydroxyisobutyryl-CoA hydrolase (EC 3.1.2.4), encoded by Potri.006G264200 or Potri.010G170200 or Potri.006G277300 or Potri.018G018800 or Potri.T131000 or Potri.018G004100 or Potri.T151600 or Potri.002G057700 or Potri.001G156900 or Potri.018G004200 or Potri.006G264250 or Potri.014G057400 or Potri.014G179000 or Potri.006G155700. Evidence and GPR from Uniprot or BRENDA

Genes: Lj2g3v1983990.1, Naga_100220g12, Naga_100034g21, Naga_100466g3, Naga_100113g7, Naga_100196g7, Naga_100268g10, Naga_100001g38, Naga_100006g36, Naga_100006g32, Potri.006G264200, Potri.010G170200, Potri.006G277300, Potri.018G018800, Potri.T131000, Potri.018G004100, Potri.T151600, Potri.002G057700, Potri.001G156900, Potri.018G004200, Potri.006G264250, Potri.014G057400, Potri.014G179000, Potri.006G155700